Carbapenem biosynthesis - Salmonella enterica subsp. enterica serovar Newport USMARC-S3124.1
KEGG pathway senn00332
Organism: Salmonella enterica subsp. enterica serovar Newport USMARC-S3124.1 (Prokaryotes > Bacteria > Enterobacteria > Salmonella)
Genes are placed on KEGG's reference pathway by orthology. The organism may not use every step.
Class: Metabolism > Biosynthesis of other secondary metabolites

Carbapenems are broad-spectrum beta-lactam antibiotics, which are often considered as the antibiotics of last resort. A naturally occurring carbapenem, thienamycin, was first discovered in Streptomyces cattleya. This diagram shows how a simple carbapenem, carbapenem-3-carboxylate, is synthesized from malonyl-CoA and pyrroline-5-carboxylate. For structurally complex carbapenems, such as thienamycin, olivanic acid, epi-thienamycin and carbapenems of the OA-6129 group, uncertainty remains about the mechanism and timing for the inversion of the C-5 carbapenam bridgehead, the desaturation of the C-2/C-3 bond and the attachment of the C-2 and C-6 side chains.

## Reactions
* L-Glutamate => L-Glutamyl 5-phosphate. ATP + L-Glutamate <=> ADP + L-Glutamyl 5-phosphate (R00239, EC 2.7.2.11). Catalysed by glutamate 5-kinase: SN31241_13190.
* L-Glutamyl 5-phosphate => L-Glutamate 5-semialdehyde. L-Glutamate 5-semialdehyde + Orthophosphate + NADP+ <=> L-Glutamyl 5-phosphate + NADPH + H+ (R03313, EC 1.2.1.41). Catalysed by glutamate-5-semialdehyde dehydrogenase: SN31241_13200.
